D-fructuronate degradation in an organism or community that the file does not name
Subsystem of output_orthofinder_from_LF82 (PaulineGHG/aucomana), a genome-scale metabolic model of an organism or community that the file does not name. It holds 4 reactions and 4 genes.

1. Mannonate dehydratase
   D-mannonate => 2-dehydro-3-deoxy-D-gluconate + H2O  (cytosol)
   Genes: UTI89_C5018

2. 2-dehydro-3-deoxygluconokinase
   2-dehydro-3-deoxy-D-gluconate + ATP => H+ + 2-dehydro-3-deoxy-D-gluconate 6-phosphate + ADP  (cytosol)
   Genes: UTI89_C4058

3. KHG/KDPG aldolase
   2-dehydro-3-deoxy-D-gluconate 6-phosphate => pyruvate + D-glyceraldehyde 3-phosphate  (cytosol)
   Genes: UTI89_C2053

4. D-mannonate oxidoreductase
   D-mannonate + NAD+ <=> D-fructuronate + NADH + H+  (cytosol)
   Genes: UTI89_C5019